One subsystem of SRR9205996.asm1 (Gibbons-Lab/2021_microbiome_course_data), a genome-scale metabolic model of an organism or community that the file does not name: 48 reactions and 45 genes.
The model file names no subsystems; reactions are grouped by the subsystem or pathway that their identifiers have in BiGG, VMH, KEGG or MetaCyc, so a group may be only a fragment of its pathway.

- Calcium [cytosol] + Sodium [periplasm] <-> Calcium [periplasm] + Sodium [cytosol]. Calcium / sodium antiporter (1:1), no gene assigned.
- Reduced FMN + Methanesulfonate + O2 -> Formaldehyde + FMN C17H19N4O9P + H2O + H+ + Sulfite in the cytosol. FMNH2-dependent monooxygenase (methanesulfonate) (EC 1.14.14.34, 1.14.14.5), no gene assigned.
- ATP [cytosol] + Fe2+ [periplasm] + H2O [cytosol] -> ADP [cytosol] + Fe2+ [cytosol] + H+ [cytosol] + Phosphate [cytosol]. Iron (II) transport via ABC system (periplasm), encoded by k141_14_50 or (k141_38_26 and k141_38_27).
- Fe2+ [periplasm] -> Fe2+ [cytosol]. Iron (+2) transport in via permease (no H+), encoded by k141_34_241.
- ATP [cytosol] + Fe(III)dicitrate [periplasm] + H2O [cytosol] -> ADP [cytosol] + 2 Citrate [cytosol] + Iron (Fe3+) [cytosol] + H+ [cytosol] + Phosphate [cytosol]. Iron transport from ferric-dicitrate via ABC system (periplasm), encoded by k141_21_132 or k141_6_37 or (k141_21_130 and k141_21_132).
- ATP [cytosol] + Fe-enterobactin [periplasm] + H2O [cytosol] -> ADP [cytosol] + Fe-enterobactin [cytosol] + H+ [cytosol] + Phosphate [cytosol]. Fe-enterobactin transport via ABC system (periplasm) (EC 3.6.3.34), encoded by k141_21_132 or k141_38_26.
- 2 Fe-enterobactin + Reduced riboflavin -> 2 Enterochelin + 2 Fe2+ + 2 H+ + Riboflavin C17H20N4O6 in the cytosol. Fe-enterobactin reduction (Fe(III)-unloading), no gene assigned.
- Enterochelin [periplasm] + H+ [periplasm] -> Enterochelin [extracellular space] + H+ [cytosol]. Enterochelin transport (secretion periplasm), no gene assigned.
- 4 Fe2+ + 4 H+ + O2 -> 4 Iron (Fe3+) + 2 H2O in the periplasm. Ferroxidase (EC 1.16.3.1), no gene assigned.
- ATP [cytosol] + H2O [cytosol] + Mercury charged 2 [cytosol] -> ADP [cytosol] + H+ [cytosol] + Mercury charged 2 [periplasm] + Phosphate [cytosol]. Mercury (Hg+2) ABC transporter (periplasm), encoded by k141_14_57.
- Magnesium [periplasm] -> Magnesium [cytosol]. Magnesium (+2) transport in via diffusion, encoded by k141_6_64.
- ATP [cytosol] + H2O [cytosol] + Magnesium [periplasm] -> ADP [cytosol] + H+ [cytosol] + Magnesium [cytosol] + Phosphate [cytosol]. Magnesium (Mg+2) ABC transporter (ubtake, periplasm) (EC 3.6.3.2), encoded by k141_37_39.
- Manganese [periplasm] -> Manganese [cytosol]. Manganese transport in via permease (no H+), encoded by k141_34_241.
- ATP [cytosol] + H2O [cytosol] + Manganese [periplasm] -> ADP [cytosol] + H+ [cytosol] + Manganese [cytosol] + Phosphate [cytosol]. Manganese Mn2 transport via ABC system periplasm (EC 3.6.3.35), encoded by k141_43_55 or (k141_38_24 and k141_38_26) or (k141_38_26 and k141_38_27).
- H+ [periplasm] + Sodium [cytosol] -> H+ [cytosol] + Sodium [periplasm]. Sodium transport out via proton antiport (cytoplasm to periplasm), encoded by k141_10_139 or k141_12_38.
- Ammonium [periplasm] <-> Ammonium [cytosol]. Ammonia reversible transport (periplasm), spontaneous (no gene).
- O2 [periplasm] <-> O2 [cytosol]. O2 transport via diffusion (periplasm), spontaneous (no gene).
- ATP [cytosol] + H2O [cytosol] + Phosphate [periplasm] -> ADP [cytosol] + H+ [cytosol] + 2 Phosphate [cytosol]. Phosphate transport via ABC system (uptake, periplasm) (EC 3.6.3.27), encoded by (k141_17_20 and k141_17_21) or (k141_17_21 and k141_17_24) or (k141_17_20 and k141_17_21 and k141_17_22) or (k141_17_21 and k141_17_22 and k141_17_24) or (k141_17_20 and k141_17_21 and k141_17_22 and k141_17_23).
- ATP [cytosol] + H2O [cytosol] + Salmochelin-S4-Fe-III [periplasm] -> ADP [cytosol] + H+ [cytosol] + Phosphate [cytosol] + Salmochelin-S4-Fe-III [cytosol]. Salmochelin S4 Fe III transport via ABC system periplasm, encoded by k141_21_132 or k141_38_26.
- Reduced riboflavin + 2 Salmochelin-S4-Fe-III -> 2 Fe2+ + 4 H+ + Riboflavin C17H20N4O6 + 2 Salmochelin-S4 in the cytosol. Salmochelin S4 Fe III reduction Fe III unloading, no gene assigned.
- H+ [periplasm] + Salmochelin-S4 [periplasm] -> H+ [cytosol] + Salmochelin-S4 [extracellular space]. Salmochelin S4 transport secretion periplasm, no gene assigned.
- Selenite [extracellular space] <-> Selenite [cytosol]. Selenite transport via diffusion, cytosol, no gene assigned.
- ATP [cytosol] + H2O [cytosol] + Selenate [periplasm] -> ADP [cytosol] + H+ [cytosol] + Phosphate [cytosol] + Selenate [cytosol]. Selenatenate transport via ABC system (periplasm), encoded by k141_15_188 or k141_17_13 or k141_38_177.
- Selenate [extracellular space] <-> Selenate [cytosol]. SELt, no gene assigned.
- 2 H+ [periplasm] + Selenate [periplasm] -> 2 H+ [cytosol] + Selenate [cytosol]. Selenate transport via proton symport (periplasm), encoded by k141_38_177 or k141_43_26.
- ATP [cytosol] + H2O [cytosol] + Selenite [periplasm] -> ADP [cytosol] + H+ [cytosol] + Phosphate [cytosol] + Selenite [cytosol]. Selenite ABC transporter (periplasm), encoded by k141_38_177.
- H+ [periplasm] + Selenite [periplasm] -> H+ [cytosol] + Selenite [cytosol]. Selenite transport via proton symport (periplasm), encoded by k141_38_177 or k141_43_26.
- H+ [periplasm] + Sulfate [periplasm] -> H+ [cytosol] + Sulfate [cytosol]. Sulfate transport in via proton symport (periplasm to cytoplasm), encoded by k141_7_85.
- ATP [cytosol] + H2O [cytosol] + Sulfate [periplasm] -> ADP [cytosol] + H+ [cytosol] + Phosphate [cytosol] + Sulfate [cytosol]. Sulfate transport via ABC system (periplasm) (EC 3.6.3.25), encoded by k141_34_272 or k141_38_177 or k141_43_26.
- ATP [cytosol] + H2O [cytosol] + Thiosulfate [periplasm] -> ADP [cytosol] + H+ [cytosol] + Phosphate [cytosol] + Thiosulfate [cytosol]. Thiosulfate transport via ABC system (periplasm) (EC 3.6.3.25), encoded by k141_34_272 or k141_38_177 or k141_43_26.
- ATP [cytosol] + Cadmium [cytosol] + H2O [cytosol] -> ADP [cytosol] + Cadmium [periplasm] + H+ [cytosol] + Phosphate [cytosol]. Cadmium (Cd+2) ABC transporter (periplasm) (EC 3.6.3.3, 3.6.3.46), encoded by k141_14_57.
- Cadmium [periplasm] -> Cadmium [cytosol]. Cadmium (+2) transport in via permease (no H+), encoded by k141_34_241.
- 2 Chloride [cytosol] + H+ [periplasm] -> 2 Chloride [periplasm] + H+ [cytosol]. Chloride transport out via proton antiport (2:1) (periplasm), encoded by k141_21_18.
- Chloride [periplasm] -> Chloride [cytosol]. Chloride ion transport in via diffusion (periplasm), encoded by k141_21_18.
- ATP [cytosol] + Co2+ [cytosol] + H2O [cytosol] -> ADP [cytosol] + Co2+ [periplasm] + H+ [cytosol] + Phosphate [cytosol]. Cobalt (Co+2) ABC transporter (periplasm), encoded by k141_14_57 or k141_6_58.
- Co2+ [periplasm] -> Co2+ [cytosol]. Cobalt transport in via permease (no H+), encoded by k141_34_241 or k141_6_64.
- ATP [cytosol] + Co2+ [periplasm] + H2O [cytosol] -> ADP [cytosol] + Co2+ [cytosol] + H+ [cytosol] + Phosphate [cytosol]. Cobalt II transport via ABC system periplasm I, encoded by k141_6_58.
- ATP [cytosol] + Copper [cytosol] + H2O [cytosol] -> ADP [cytosol] + Copper [periplasm] + H+ [cytosol] + Phosphate [cytosol]. Copper (Cu+2) ABC transporter (periplasm) (EC 3.6.3.4), encoded by k141_14_57 or k141_7_41.
- Copper [periplasm] -> Copper [cytosol]. Copper transport in via permease (no H+), encoded by k141_34_241.
- ATP [cytosol] + H2O [cytosol] + Potassium [periplasm] -> ADP [cytosol] + H+ [cytosol] + Potassium [cytosol] + Phosphate [cytosol]. Potassium ABC transporter (periplasm) (EC 3.6.3.10, 3.6.3.12), encoded by (k141_10_259 and k141_10_260) or (k141_10_259 and k141_10_260 and k141_10_261) or (k141_10_259 and k141_10_260 and k141_6_10) or (k141_10_256 and k141_10_261 and k141_6_8 and k141_6_9).
- H+ [periplasm] + Potassium [cytosol] -> H+ [cytosol] + Potassium [periplasm]. Potassium transport out via proton antiport (periplasm), encoded by k141_10_139 or k141_12_6 or k141_34_118.
- H+ [periplasm] + Potassium [periplasm] -> H+ [cytosol] + Potassium [cytosol]. Potassium transport in via proton symport (periplasm), encoded by k141_10_236 or k141_37_56.
- ATP [cytosol] + H2O [cytosol] + Nickel [cytosol] -> ADP [cytosol] + H+ [cytosol] + Nickel [periplasm] + Phosphate [cytosol]. Nickle (Ni+2) ABC transporter (periplasm) (EC 3.6.3.24), encoded by k141_14_57.
- Nickel [periplasm] -> Nickel [cytosol]. Nickel (+2) transport in via permease (no H+), encoded by k141_6_64.
- ATP [cytosol] + H2O [cytosol] + Nickel [periplasm] -> ADP [cytosol] + H+ [cytosol] + Nickel [cytosol] + Phosphate [cytosol]. Nickel transport via ABC system (uptake, periplasm) (EC 3.6.3.24), encoded by k141_38_160 or k141_6_58 or (k141_34_39 and k141_6_58) or (k141_6_58 and k141_6_59 and k141_6_60).
- ATP [cytosol] + H2O [cytosol] + Zinc [cytosol] -> ADP [cytosol] + H+ [cytosol] + Phosphate [cytosol] + Zinc [periplasm]. Zinc (Zn+2) ABC transporter, efflux (periplasm) (EC 3.6.3.5), encoded by k141_14_57.
- Zinc [periplasm] -> Zinc [cytosol]. Zinc transport in via permease (no H+), encoded by k141_34_241.
- ATP [cytosol] + H2O [cytosol] + Zinc [periplasm] -> ADP [cytosol] + H+ [cytosol] + Phosphate [cytosol] + Zinc [cytosol]. Zinc (Zn+2) transport via ABC system (periplasm) (EC 3.6.3.5), encoded by k141_38_26 or k141_39_28 or k141_43_26 or k141_43_55 or k141_6_37 or (k141_38_27 and k141_6_27).

Subsystem: Inorganic Ion Transport and Metabolism